Glutamate metabolism in Enterococcus faecium 9830565 4
Subsystem of AGORA2 Enterococcus faecium 9830565 4, a genome-scale metabolic model of Enterococcus faecium 9830565 4, version 2.01. It holds 6 reactions and 6 genes.

- D-Glutamate <-> L-glutamate in the cytosol. glutamate racemase (EC 5.1.1.3), encoded by 1157437.3.2134.peg.
- 2-Oxoglutarate + L-alanine <-> L-glutamate + Pyruvate in the cytosol. L-Alanine Transaminase (EC 2.6.1.2), encoded by 1157437.3.2251.peg.
- ATP + L-glutamate + Ammonium -> ADP + L-glutamine + proton + hydrogenphosphate in the cytosol. Glutamine Synthetase (EC 6.3.1.2), encoded by 1157437.3.962_18.peg.
- L-glutamine + Water -> L-glutamate + Ammonium in the cytosol. glutaminase (EC 1.4.1.13, 1.4.7.1, 3.5.1.2, 3.5.1.38, 4.3.3.6, 6.3.4.2, 6.3.5.2, 6.3.5.4, 6.3.5.5), encoded by 1157437.3.1956.peg.
- L-glutamate + proton -> 4-Aminobutanoate + Carbon dioxide in the cytosol. Glutamate Decarboxylase (EC 4.1.1.15), encoded by SGS_RS05185.
- L-glutamate + Water + Nicotinamide adenine dinucleotide phosphate <-> 2-Oxoglutarate + proton + Nicotinamide adenine dinucleotide phosphate - reduced + Ammonium in the cytosol. glutamate dehydrogenase (NADP) (EC 1.4.1.4), encoded by 1157437.3.1674_8.peg.

Genes: 1157437.3.2251.peg, 1157437.3.962_18.peg, SGS_RS05185, 1157437.3.1674_8.peg, 1157437.3.1956.peg, 1157437.3.2134.peg